One subsystem of KBase model GCF_000300455.3, a genome-scale metabolic model of Kosakonia sacchari SP1: 3 reactions and 3 genes.
The model file names no subsystems; reactions are grouped by the subsystem or pathway that their identifiers have in BiGG, VMH, KEGG or MetaCyc, so a group may be only a fragment of its pathway.

- ATP + L-Alanine + UDP-MurNAc → ADP + Phosphate + H+ + UDP-N-acetylmuramoyl-L-alanine in the cytosol. UDP-N-acetylmuramate:L-alanine ligase (ADP-forming) (EC 6.3.2.8), encoded by murC [C813_RS42090]. KEGG R03193.
- ATP + D-Glutamate + UDP-N-acetylmuramoyl-L-alanine → ADP + Phosphate + H+ + UDP-N-acetylmuramoyl-L-alanyl-D-glutamate in the cytosol. UDP-N-acetylmuramoyl-L-alanine:D-glutamate ligase(ADP-forming) (EC 6.3.2.9), encoded by murD [C813_RS42105]. KEGG R02783.
- L-Glutamate ⇌ D-Glutamate in the cytosol. glutamate racemase (EC 5.1.1.3), encoded by murI [C813_RS45365]. KEGG R00260.

Genes: murC, murD, murI

Subsystem: D-Glutamine and D-glutamate metabolism